Path2Models BMID000000142838: Peptidoglycan biosynthesis
Organism: Neisseria meningitidis serogroup A (strain WUE 2594)
14 reactions and 10 genes.
The model assigns no subsystems; reactions are grouped by the KEGG pathway of their KEGG reaction, so a group may be only a fragment of its pathway. Arrows are two-way because the pipeline did not curate directions.

- H(+) + UDP-N-acetylmuramoyl-L-alanyl-D-glutamyl-6-carboxy-L-lysyl-D-alanyl-D-alanine + ADP + phosphate <=> UDP-N-acetylmuramoyl-L-alanyl-D-gamma-glutamyl-meso-2,6-diaminoheptanedioate(4-) + ATP + D-alanyl-D-alanine in the intracellular. UDP-N-acetylmuramoyl-L-alanyl-D-glutamyl-meso-2,6-diaminoheptanedioate:D-alanyl-D-alanine ligase(ADP-forming) (EC 6.3.2.10, 6.3.2.15), encoded by NMAA_1519.
- H(+) + D-alanyl-D-alanine + ADP + phosphate <=> 2 D-alanine zwitterion + ATP in the intracellular. D-alanine:D-alanine ligase (ADP-forming) (EC 6.3.2.4), encoded by NMAA_1511.
- H(+) + ADP + UDP-N-acetyl-alpha-D-muramoyl-L-alanyl-gamma-D-glutamyl-L-lysyl-D-alanyl-D-alanine + phosphate <=> ATP + D-alanyl-D-alanine + UDP-N-acetylmuramoyl-L-alanyl-D-gamma-glutamyl-L-lysine(3-) in the intracellular. UDP-N-acetylmuramoyl-L-alanyl-D-glutamyl-L-lysine:alanyl-D-alanine ligase (ADP-forming) (EC 6.3.2.10), encoded by NMAA_1519.
- H(+) + UDP-N-acetylmuramoyl-L-alanyl-D-gamma-glutamyl-meso-2,6-diaminoheptanedioate(4-) + ADP + phosphate <=> ATP + meso-2,6-diaminopimelic acid dizwitterion + UDP-N-acetylmuramoyl-L-alanyl-D-glutamate(4-) in the intracellular. UDP-N-acetylmuramoyl-L-alanyl-D-glutamate:(L)-meso-2,6-diaminoheptanedioate gamma-ligase (ADP-forming) (EC 6.3.2.13), encoded by NMAA_1521.
- H(+) + ADP + phosphate + UDP-N-acetylmuramoyl-L-alanyl-D-glutamate(4-) <=> UDP-N-acetylmuramoyl-L-alaninate(3-) + ATP + D-glutamate in the intracellular. UDP-N-acetylmuramoyl-L-alanine:D-glutamate ligase(ADP-forming) (EC 6.3.2.9), encoded by NMAA_1515.
- H(+) + UDP-N-acetylmuramoyl-L-alaninate(3-) + ADP + phosphate <=> ATP + L-alanine zwitterion + UDP-N-acetyl-alpha-D-muramate in the intracellular. UDP-N-acetylmuramate:L-alanine ligase (ADP-forming) (EC 6.3.2.8), encoded by NMAA_1512.
- H(+) + NADH(2-) + UDP-N-acetyl-3-O-(1-carboxylatovinyl)-alpha-D-glucosamine <=> UDP-N-acetyl-alpha-D-muramate + NAD(+) in the intracellular. UDP-N-acetylmuramate:NADP+ oxidoreductase (EC 1.1.1.158), encoded by NMAA_0640.
- H(+) + UDP-N-acetyl-3-O-(1-carboxylatovinyl)-alpha-D-glucosamine + NADPH <=> NADP(+) + UDP-N-acetyl-alpha-D-muramate in the intracellular. UDP-N-acetylmuramate:NADP+ oxidoreductase (EC 1.1.1.158), encoded by NMAA_0640.
- H2O + Undecaprenyl diphosphate <=> H(+) + ditrans,octacis-undecaprenyl phosphate + phosphate in the intracellular. undecaprenyl-diphosphate phosphohydrolase (EC 3.6.1.27), encoded by NMAA_1527.
- undecaprenyldiphosphonato-N-acetylmuramoyl-L-alanyl-D-gamma-glutamyl-L-lysyl-D-alanyl-D-alanine + UMP(2-) <=> UDP-N-acetyl-alpha-D-muramoyl-L-alanyl-gamma-D-glutamyl-L-lysyl-D-alanyl-D-alanine + ditrans,octacis-undecaprenyl phosphate in the intracellular. UDPMurAc(oyl-L-Ala-D-gamma-Glu-L-Lys-D-Ala-D-Ala):undecaprenyl-phosphate phospho-N-acetylmuramoyl-pentapeptide-transferase (EC 2.7.8.13), encoded by NMAA_1517.
- UDP-N-acetylmuramoyl-L-alanyl-D-glutamyl-6-carboxy-L-lysyl-D-alanyl-D-alanine + ditrans,octacis-undecaprenyl phosphate <=> N-acetylmuramoyl-L-alanyl-D-glutamyl-meso-2,6-diaminopimelyl-D-alanyl-D-alanine-diphosphoundecaprenol + UMP(2-) in the intracellular. UDP-N-acetylmuramoyl-L-alanyl-gamma-D-glutamyl-meso-2,6-diaminopimeloyl-D-alanyl-D-alanine:undecaprenyl-phosphate phospho-N-acetylmuramoyl-pentapeptide-transferase (EC 2.7.8.13), encoded by NMAA_1517.
- H(+) + N-acetylmuramoyl-L-alanyl-D-glutamyl-meso-2,6-diaminopimelyl-D-alanyl-D-alanine-diphosphoundecaprenyl-N-acetylglucosamine + UDP <=> N-acetylmuramoyl-L-alanyl-D-glutamyl-meso-2,6-diaminopimelyl-D-alanyl-D-alanine-diphosphoundecaprenol + UDP-N-acetyl-alpha-D-glucosamine(2-) in the intracellular. UDP-N-acetyl-D-glucosamine:undecaprenyl-diphospho-N-acetylmuramoyl-L-alanyl-gamma-D-glutamyl-meso-2,6-diaminopimeloyl-D-alanyl-D-alanine 4-beta-N-acetylglucosaminlytransferase (EC 2.4.1.227), encoded by NMAA_1513.
- UDP-N-acetyl-alpha-D-glucosamine(2-) + phosphoenolpyruvate <=> UDP-N-acetyl-3-O-(1-carboxylatovinyl)-alpha-D-glucosamine + phosphate in the intracellular. Phosphoenolpyruvate:UDP-N-acetyl-D-glucosamine 1-carboxyvinyl-transferase (EC 2.5.1.7), encoded by NMAA_0011.
- H(+) + undecaprenyldiphosphonato-N-acetyl-(N-acetylglucosaminyl)muramoyl-L-alanyl-gamma-D-glutamyl-L-lysyl-D-alanyl-D-alanine + UDP <=> undecaprenyldiphosphonato-N-acetylmuramoyl-L-alanyl-D-gamma-glutamyl-L-lysyl-D-alanyl-D-alanine + UDP-N-acetyl-alpha-D-glucosamine(2-) in the intracellular. UDP-N-acetyl-D-glucosamine:N-acetyl-alpha-D-muramyl(oyl-L-Ala-gamma-D-Glu-L-Lys-D-Ala-D-Ala)-diphosphoundecaprenol 4-beta-N-acetylglucosaminlytransferase (EC 2.4.1.227), encoded by NMAA_1513.